# Metabolic pathways - Aliarcobacter butzleri RM4018 (part 1 of 5)
KEGG pathway abu01100
Organism: Aliarcobacter butzleri RM4018 (Prokaryotes > Bacteria > Campylobacterota > Aliarcobacter)
Derived from the reference map by orthology, which does not show that the pathway is active here.
Class: Pathway map

Fatty acid biosynthesis, elongation (module M00083, complete in this genome):
(1) Acetyl-[acyl-carrier protein] + Malonyl-[acyl-carrier protein] <=> Acetoacetyl-[acp]. Acetyl-[acyl-carrier protein] + Malonyl-[acyl-carrier protein] <=> Acetoacetyl-[acp] + CO2 + Acyl-carrier protein (R04355, EC 2.3.1.179). Catalysed by 3-oxoacyl-[acyl-carrier-protein] synthase II: fabF (Abu_2056).
(2) Acetoacetyl-[acp] <=> (3R)-3-Hydroxybutanoyl-[acyl-carrier protein]. (3R)-3-Hydroxybutanoyl-[acyl-carrier protein] + NADP+ <=> Acetoacetyl-[acp] + NADPH + H+ (R04533, EC 1.1.1.100). Catalysed by 3-oxoacyl-[acyl-carrier protein] reductase: fabG (Abu_2058).
(3) (3R)-3-Hydroxybutanoyl-[acyl-carrier protein] <=> But-2-enoyl-[acyl-carrier protein]. (3R)-3-Hydroxybutanoyl-[acyl-carrier protein] <=> But-2-enoyl-[acyl-carrier protein] + H2O (R04428, EC 4.2.1.59). Catalysed by 3-hydroxyacyl-[acyl-carrier-protein] dehydratase: fabZ (Abu_2216).
(4) But-2-enoyl-[acyl-carrier protein] <=> Butyryl-[acp]. Butyryl-[acp] + NAD+ <=> But-2-enoyl-[acyl-carrier protein] + NADH + H+ (R04429, EC 1.3.1.9). Catalysed by enoyl-[acyl-carrier protein] reductase I: fabI (Abu_2135). Alternatively: Butyryl-[acp] + NADP+ <=> But-2-enoyl-[acyl-carrier protein] + NADPH + H+ (R04430, EC 1.3.1.10). Catalysed by enoyl-[acyl-carrier protein] reductase I: fabI.
(5) Butyryl-[acp] + Malonyl-[acyl-carrier protein] <=> 3-Oxohexanoyl-[acp]. Butyryl-[acp] + Malonyl-[acyl-carrier protein] <=> 3-Oxohexanoyl-[acp] + CO2 + Acyl-carrier protein (R04952, EC 2.3.1.179). Catalysed by 3-oxoacyl-[acyl-carrier-protein] synthase II: fabF.
(6) 3-Oxohexanoyl-[acp] <=> (3R)-3-Hydroxyhexanoyl-[acyl-carrier protein]. (3R)-3-Hydroxyhexanoyl-[acyl-carrier protein] + NADP+ <=> 3-Oxohexanoyl-[acp] + NADPH + H+ (R04953, EC 1.1.1.100). Catalysed by 3-oxoacyl-[acyl-carrier protein] reductase: fabG.
(7) (3R)-3-Hydroxyhexanoyl-[acyl-carrier protein] <=> trans-Hex-2-enoyl-[acp]. (3R)-3-Hydroxyhexanoyl-[acyl-carrier protein] <=> trans-Hex-2-enoyl-[acp] + H2O (R04954, EC 4.2.1.59). Catalysed by 3-hydroxyacyl-[acyl-carrier-protein] dehydratase: fabZ.
(8) trans-Hex-2-enoyl-[acp] <=> Hexanoyl-[acp]. Hexanoyl-[acp] + NAD+ <=> trans-Hex-2-enoyl-[acp] + NADH + H+ (R04955, EC 1.3.1.9). Catalysed by enoyl-[acyl-carrier protein] reductase I: fabI. Alternatively: Hexanoyl-[acp] + NADP+ <=> trans-Hex-2-enoyl-[acp] + NADPH + H+ (R04956, EC 1.3.1.10). Catalysed by enoyl-[acyl-carrier protein] reductase I: fabI.
(9) Hexanoyl-[acp] + Malonyl-[acyl-carrier protein] <=> 3-Oxooctanoyl-[acp]. Hexanoyl-[acp] + Malonyl-[acyl-carrier protein] <=> 3-Oxooctanoyl-[acp] + CO2 + Acyl-carrier protein (R04957, EC 2.3.1.179). Catalysed by 3-oxoacyl-[acyl-carrier-protein] synthase II: fabF.
(10) 3-Oxooctanoyl-[acp] <=> (3R)-3-Hydroxyoctanoyl-[acyl-carrier protein]. (3R)-3-Hydroxyoctanoyl-[acyl-carrier protein] + NADP+ <=> 3-Oxooctanoyl-[acp] + NADPH + H+ (R04536, EC 1.1.1.100). Catalysed by 3-oxoacyl-[acyl-carrier protein] reductase: fabG.
(11) (3R)-3-Hydroxyoctanoyl-[acyl-carrier protein] <=> trans-Oct-2-enoyl-[acp]. (3R)-3-Hydroxyoctanoyl-[acyl-carrier protein] <=> trans-Oct-2-enoyl-[acp] + H2O (R04537, EC 4.2.1.59). Catalysed by 3-hydroxyacyl-[acyl-carrier-protein] dehydratase: fabZ.
(12) trans-Oct-2-enoyl-[acp] <=> Octanoyl-[acp]. Octanoyl-[acp] + NAD+ <=> trans-Oct-2-enoyl-[acp] + NADH + H+ (R04958, EC 1.3.1.9). Catalysed by enoyl-[acyl-carrier protein] reductase I: fabI. Alternatively: Octanoyl-[acp] + NADP+ <=> trans-Oct-2-enoyl-[acp] + NADPH + H+ (R04959, EC 1.3.1.10). Catalysed by enoyl-[acyl-carrier protein] reductase I: fabI.
(13) Octanoyl-[acp] + Malonyl-[acyl-carrier protein] <=> 3-Oxodecanoyl-[acp]. Octanoyl-[acp] + Malonyl-[acyl-carrier protein] <=> 3-Oxodecanoyl-[acp] + CO2 + Acyl-carrier protein (R04960, EC 2.3.1.179). Catalysed by 3-oxoacyl-[acyl-carrier-protein] synthase II: fabF.
(14) 3-Oxodecanoyl-[acp] <=> (3R)-3-Hydroxydecanoyl-[acyl-carrier protein]. (3R)-3-Hydroxydecanoyl-[acyl-carrier protein] + NADP+ <=> 3-Oxodecanoyl-[acp] + NADPH (R04534, EC 1.1.1.100). Catalysed by 3-oxoacyl-[acyl-carrier protein] reductase: fabG.
(15) (3R)-3-Hydroxydecanoyl-[acyl-carrier protein] <=> trans-Dec-2-enoyl-[acp]. (3R)-3-Hydroxydecanoyl-[acyl-carrier protein] <=> trans-Dec-2-enoyl-[acp] + H2O (R04535, EC 4.2.1.59). Catalysed by 3-hydroxyacyl-[acyl-carrier-protein] dehydratase: fabZ.
(16) trans-Dec-2-enoyl-[acp] <=> Decanoyl-[acp]. Decanoyl-[acp] + NAD+ <=> trans-Dec-2-enoyl-[acp] + NADH + H+ (R04961, EC 1.3.1.9). Catalysed by enoyl-[acyl-carrier protein] reductase I: fabI. Alternatively: Decanoyl-[acp] + NADP+ <=> trans-Dec-2-enoyl-[acp] + NADPH + H+ (R04962, EC 1.3.1.10). Catalysed by enoyl-[acyl-carrier protein] reductase I: fabI.
(17) Decanoyl-[acp] + Malonyl-[acyl-carrier protein] <=> 3-Oxododecanoyl-[acp]. Decanoyl-[acp] + Malonyl-[acyl-carrier protein] <=> 3-Oxododecanoyl-[acp] + CO2 + Acyl-carrier protein (R04963, EC 2.3.1.179). Catalysed by 3-oxoacyl-[acyl-carrier-protein] synthase II: fabF.
(18) 3-Oxododecanoyl-[acp] <=> (3R)-3-Hydroxydodecanoyl-[acyl-carrier protein]. (3R)-3-Hydroxydodecanoyl-[acyl-carrier protein] + NADP+ <=> 3-Oxododecanoyl-[acp] + NADPH + H+ (R04964, EC 1.1.1.100). Catalysed by 3-oxoacyl-[acyl-carrier protein] reductase: fabG.
(19) (3R)-3-Hydroxydodecanoyl-[acyl-carrier protein] <=> trans-Dodec-2-enoyl-[acp]. (3R)-3-Hydroxydodecanoyl-[acyl-carrier protein] <=> trans-Dodec-2-enoyl-[acp] + H2O (R04965, EC 4.2.1.59). Catalysed by 3-hydroxyacyl-[acyl-carrier-protein] dehydratase: fabZ.
(20) trans-Dodec-2-enoyl-[acp] <=> Dodecanoyl-[acyl-carrier protein]. Dodecanoyl-[acyl-carrier protein] + NAD+ <=> trans-Dodec-2-enoyl-[acp] + NADH + H+ (R04724, EC 1.3.1.9). Catalysed by enoyl-[acyl-carrier protein] reductase I: fabI. Alternatively: Dodecanoyl-[acyl-carrier protein] + NADP+ <=> trans-Dodec-2-enoyl-[acp] + NADPH + H+ (R04725, EC 1.3.1.10). Catalysed by enoyl-[acyl-carrier protein] reductase I: fabI.
(21) Dodecanoyl-[acyl-carrier protein] + Malonyl-[acyl-carrier protein] <=> 3-Oxotetradecanoyl-[acp]. Dodecanoyl-[acyl-carrier protein] + Malonyl-[acyl-carrier protein] <=> 3-Oxotetradecanoyl-[acp] + CO2 + Acyl-carrier protein (R04726, EC 2.3.1.179). Catalysed by 3-oxoacyl-[acyl-carrier-protein] synthase II: fabF.
(22) 3-Oxotetradecanoyl-[acp] <=> (3R)-3-Hydroxytetradecanoyl-[acyl-carrier protein]. (3R)-3-Hydroxytetradecanoyl-[acyl-carrier protein] + NADP+ <=> 3-Oxotetradecanoyl-[acp] + NADPH + H+ (R04566, EC 1.1.1.100). Catalysed by 3-oxoacyl-[acyl-carrier protein] reductase: fabG.
(23) (3R)-3-Hydroxytetradecanoyl-[acyl-carrier protein] <=> trans-Tetradec-2-enoyl-[acp]. (3R)-3-Hydroxytetradecanoyl-[acyl-carrier protein] <=> trans-Tetradec-2-enoyl-[acp] + H2O (R04568, EC 4.2.1.59). Catalysed by 3-hydroxyacyl-[acyl-carrier-protein] dehydratase: fabZ.
(24) trans-Tetradec-2-enoyl-[acp] <=> Tetradecanoyl-[acp]. Tetradecanoyl-[acp] + NAD+ <=> trans-Tetradec-2-enoyl-[acp] + NADH + H+ (R04966, EC 1.3.1.9). Catalysed by enoyl-[acyl-carrier protein] reductase I: fabI. Alternatively: Tetradecanoyl-[acp] + NADP+ <=> trans-Tetradec-2-enoyl-[acp] + NADPH + H+ (R04967, EC 1.3.1.10). Catalysed by enoyl-[acyl-carrier protein] reductase I: fabI.
(25) Tetradecanoyl-[acp] + Malonyl-[acyl-carrier protein] <=> 3-Oxohexadecanoyl-[acp]. Tetradecanoyl-[acp] + Malonyl-[acyl-carrier protein] <=> 3-Oxohexadecanoyl-[acp] + CO2 + Acyl-carrier protein (R04968, EC 2.3.1.179). Catalysed by 3-oxoacyl-[acyl-carrier-protein] synthase II: fabF.
(26) 3-Oxohexadecanoyl-[acp] <=> (3R)-3-Hydroxypalmitoyl-[acyl-carrier protein]. (3R)-3-Hydroxypalmitoyl-[acyl-carrier protein] + NADP+ <=> 3-Oxohexadecanoyl-[acp] + NADPH + H+ (R04543, EC 1.1.1.100). Catalysed by 3-oxoacyl-[acyl-carrier protein] reductase: fabG.
(27) (3R)-3-Hydroxypalmitoyl-[acyl-carrier protein] <=> trans-Hexadec-2-enoyl-[acp]. (3R)-3-Hydroxypalmitoyl-[acyl-carrier protein] <=> trans-Hexadec-2-enoyl-[acp] + H2O (R04544, EC 4.2.1.59). Catalysed by 3-hydroxyacyl-[acyl-carrier-protein] dehydratase: fabZ.
(28) trans-Hexadec-2-enoyl-[acp] <=> Hexadecanoyl-[acp]. Hexadecanoyl-[acp] + NAD+ <=> trans-Hexadec-2-enoyl-[acp] + NADH + H+ (R04969, EC 1.3.1.9). Catalysed by enoyl-[acyl-carrier protein] reductase I: fabI. Alternatively: Hexadecanoyl-[acp] + NADP+ <=> trans-Hexadec-2-enoyl-[acp] + NADPH + H+ (R04970, EC 1.3.1.10). Catalysed by enoyl-[acyl-carrier protein] reductase I: fabI.

Valine/isoleucine biosynthesis, pyruvate => valine / 2-oxobutanoate => isoleucine (module M00019, complete in this genome):
(1) Pyruvate <=> (S)-2-Acetolactate. (S)-2-Acetolactate + CO2 <=> 2 Pyruvate (R00226, EC 2.2.1.6). Catalysed by acetolactate synthase I/II/III large subunit: ilvI (Abu_1156), ilvB (Abu_2149); acetolactate synthase I/III small subunit: ilvH (Abu_1157).
(2) (S)-2-Acetolactate <=> 3-Hydroxy-3-methyl-2-oxobutanoic acid (R05071, EC 1.1.1.86). Catalysed by ketol-acid reductoisomerase: ilvC (Abu_0237).
(3) 3-Hydroxy-3-methyl-2-oxobutanoic acid => (R)-2,3-Dihydroxy-3-methylbutanoate. (R)-2,3-Dihydroxy-3-methylbutanoate + NADP+ <=> 3-Hydroxy-3-methyl-2-oxobutanoic acid + NADPH + H+ (R04440, EC 1.1.1.86). Catalysed by ketol-acid reductoisomerase: ilvC.
- Alternative to steps 2-3: (S)-2-Acetolactate => (R)-2,3-Dihydroxy-3-methylbutanoate. (R)-2,3-Dihydroxy-3-methylbutanoate + NADP+ <=> (S)-2-Acetolactate + NADPH + H+ (R04439, EC 1.1.1.86). Catalysed by ketol-acid reductoisomerase: ilvC.
(4) (R)-2,3-Dihydroxy-3-methylbutanoate <=> 3-Methyl-2-oxobutanoic acid. (R)-2,3-Dihydroxy-3-methylbutanoate <=> 3-Methyl-2-oxobutanoic acid + H2O (R04441, EC 4.2.1.9). Catalysed by dihydroxy-acid dehydratase: ilvD (Abu_2100).
(5) 3-Methyl-2-oxobutanoic acid <=> L-Valine. L-Valine + 2-Oxoglutarate <=> 3-Methyl-2-oxobutanoic acid + L-Glutamate (R01214, EC 2.6.1.42). Catalysed by branched-chain amino acid aminotransferase: ilvE (Abu_0118).
(6) New starting compound: 2-Oxobutanoate <=> (S)-2-Aceto-2-hydroxybutanoate. Pyruvate + 2-Oxobutanoate <=> (S)-2-Aceto-2-hydroxybutanoate + CO2 (R08648, EC 2.2.1.6). Catalysed by acetolactate synthase I/II/III large subunit: ilvI, ilvB; acetolactate synthase I/III small subunit: ilvH.
(7) (S)-2-Aceto-2-hydroxybutanoate <=> (R)-3-Hydroxy-3-methyl-2-oxopentanoate (R05069, EC 1.1.1.86). Catalysed by ketol-acid reductoisomerase: ilvC.
(8) (R)-3-Hydroxy-3-methyl-2-oxopentanoate => (R)-2,3-Dihydroxy-3-methylpentanoate. (R)-2,3-Dihydroxy-3-methylpentanoate + NADP+ <=> (R)-3-Hydroxy-3-methyl-2-oxopentanoate + NADPH + H+ (R05068, EC 1.1.1.86). Catalysed by ketol-acid reductoisomerase: ilvC.
(9) (R)-2,3-Dihydroxy-3-methylpentanoate <=> (S)-3-Methyl-2-oxopentanoic acid. (R)-2,3-Dihydroxy-3-methylpentanoate <=> (S)-3-Methyl-2-oxopentanoic acid + H2O (R05070, EC 4.2.1.9). Catalysed by dihydroxy-acid dehydratase: ilvD.
(10) (S)-3-Methyl-2-oxopentanoic acid <=> L-Isoleucine. L-Isoleucine + 2-Oxoglutarate <=> (S)-3-Methyl-2-oxopentanoic acid + L-Glutamate (R02199, EC 2.6.1.42). Catalysed by branched-chain amino acid aminotransferase: ilvE.

Histidine biosynthesis, PRPP => histidine (module M00026, complete in this genome):
(1) 5-Phospho-alpha-D-ribose 1-diphosphate <=> 1-(5-Phospho-D-ribosyl)-ATP. 1-(5-Phospho-D-ribosyl)-ATP + Diphosphate <=> ATP + 5-Phospho-alpha-D-ribose 1-diphosphate (R01071, EC 2.4.2.17). Catalysed by ATP phosphoribosyltransferase: hisG (Abu_0322).
(2) 1-(5-Phospho-D-ribosyl)-ATP <=> Phosphoribosyl-AMP. 1-(5-Phospho-D-ribosyl)-ATP + H2O <=> Phosphoribosyl-AMP + Diphosphate (R04035, EC 3.6.1.31). Catalysed by phosphoribosyl-AMP cyclohydrolase / phosphoribosyl-ATP pyrophosphohydrolase: hisI (Abu_0121).
(3) Phosphoribosyl-AMP <=> 5-(5-Phospho-D-ribosylaminoformimino)-1-(5-phosphoribosyl)-imidazole-4-carboxamide. Phosphoribosyl-AMP + H2O <=> 5-(5-Phospho-D-ribosylaminoformimino)-1-(5-phosphoribosyl)-imidazole-4-carboxamide (R04037, EC 3.5.4.19). Catalysed by phosphoribosyl-AMP cyclohydrolase / phosphoribosyl-ATP pyrophosphohydrolase: hisI.
(4) 5-(5-Phospho-D-ribosylaminoformimino)-1-(5-phosphoribosyl)-imidazole-4-carboxamide <=> N-(5'-Phospho-D-1'-ribulosylformimino)-5-amino-1-(5''-phospho-D-ribosyl)-4-imidazolecarboxamide (R04640, EC 5.3.1.16). Catalysed by phosphoribosylformimino-5-aminoimidazole carboxamide ribotide isomerase: hisA (Abu_0473).
(5) N-(5'-Phospho-D-1'-ribulosylformimino)-5-amino-1-(5''-phospho-D-ribosyl)-4-imidazolecarboxamide <=> D-erythro-1-(Imidazol-4-yl)glycerol 3-phosphate. N-(5'-Phospho-D-1'-ribulosylformimino)-5-amino-1-(5''-phospho-D-ribosyl)-4-imidazolecarboxamide + L-Glutamine <=> D-erythro-1-(Imidazol-4-yl)glycerol 3-phosphate + 1-(5'-Phosphoribosyl)-5-amino-4-imidazolecarboxamide + L-Glutamate (R04558, EC 4.3.2.10). Catalysed by imidazole glycerol-phosphate synthase subunit HisF: hisF1 (Abu_0054), hisF2 (Abu_0672), hisF3 (Abu_0690); imidazole glycerol-phosphate synthase subunit HisH: hisH1 (Abu_0475), hisH2 (Abu_0671), hisH3 (Abu_0689).
(6) D-erythro-1-(Imidazol-4-yl)glycerol 3-phosphate <=> 3-(Imidazol-4-yl)-2-oxopropyl phosphate. D-erythro-1-(Imidazol-4-yl)glycerol 3-phosphate <=> 3-(Imidazol-4-yl)-2-oxopropyl phosphate + H2O (R03457, EC 4.2.1.19). Catalysed by imidazoleglycerol-phosphate dehydratase: hisB (Abu_0977).
(7) 3-(Imidazol-4-yl)-2-oxopropyl phosphate <=> L-Histidinol phosphate. L-Histidinol phosphate + 2-Oxoglutarate <=> 3-(Imidazol-4-yl)-2-oxopropyl phosphate + L-Glutamate (R03243, EC 2.6.1.9). Catalysed by histidinol-phosphate aminotransferase: hisC (Abu_2138).
(8) L-Histidinol phosphate <=> L-Histidinol. L-Histidinol phosphate + H2O <=> L-Histidinol + Orthophosphate (R03013, EC 3.1.3.15). Catalysed by histidinol-phosphatase (PHP family): hisJ (Abu_1904).
(9) L-Histidinol <=> L-Histidinal. L-Histidinol + NAD+ <=> L-Histidinal + NADH + H+ (R03012, EC 1.1.1.23). Catalysed by histidinol dehydrogenase: hisD (Abu_0384).
(10) L-Histidinal <=> L-Histidine. L-Histidinal + H2O + NAD+ <=> L-Histidine + NADH + H+ (R01163, EC 1.1.1.23). Catalysed by histidinol dehydrogenase: hisD.

Lysine biosynthesis, succinyl-DAP pathway, aspartate => lysine (module M00016, complete in this genome):
(1) L-Aspartate <=> 4-Phospho-L-aspartate. ATP + L-Aspartate <=> ADP + 4-Phospho-L-aspartate (R00480, EC 2.7.2.4). Catalysed by aspartate kinase: lysC (Abu_1199).
(2) 4-Phospho-L-aspartate <=> L-Aspartate 4-semialdehyde. L-Aspartate 4-semialdehyde + Orthophosphate + NADP+ <=> 4-Phospho-L-aspartate + NADPH + H+ (R02291, EC 1.2.1.11). Catalysed by aspartate-semialdehyde dehydrogenase: asd (Abu_1788).
(3) L-Aspartate 4-semialdehyde <=> (2S,4S)-4-Hydroxy-2,3,4,5-tetrahydrodipicolinate. L-Aspartate 4-semialdehyde + Pyruvate <=> (2S,4S)-4-Hydroxy-2,3,4,5-tetrahydrodipicolinate + H2O (R10147, EC 4.3.3.7). Catalysed by 4-hydroxy-tetrahydrodipicolinate synthase: dapA (Abu_0874).
(4) (2S,4S)-4-Hydroxy-2,3,4,5-tetrahydrodipicolinate <=> 2,3,4,5-Tetrahydrodipicolinate. 2,3,4,5-Tetrahydrodipicolinate + NAD+ + H2O <=> (2S,4S)-4-Hydroxy-2,3,4,5-tetrahydrodipicolinate + NADH + H+ (R04198, EC 1.17.1.8). Catalysed by 4-hydroxy-tetrahydrodipicolinate reductase: dapB (Abu_2089). Alternatively: 2,3,4,5-Tetrahydrodipicolinate + NADP+ + H2O <=> (2S,4S)-4-Hydroxy-2,3,4,5-tetrahydrodipicolinate + NADPH + H+ (R04199, EC 1.17.1.8). Catalysed by 4-hydroxy-tetrahydrodipicolinate reductase: dapB.
(5) 2,3,4,5-Tetrahydrodipicolinate <=> N-Succinyl-2-L-amino-6-oxoheptanedioate. Succinyl-CoA + 2,3,4,5-Tetrahydrodipicolinate + H2O <=> CoA + N-Succinyl-2-L-amino-6-oxoheptanedioate (R04365, EC 2.3.1.117). Catalysed by 2,3,4,5-tetrahydropyridine-2,6-dicarboxylate N-succinyltransferase: dapD (Abu_1392).
(6) N-Succinyl-2-L-amino-6-oxoheptanedioate <=> N-Succinyl-LL-2,6-diaminoheptanedioate. N-Succinyl-LL-2,6-diaminoheptanedioate + 2-Oxoglutarate <=> N-Succinyl-2-L-amino-6-oxoheptanedioate + L-Glutamate (R04475, EC 2.6.1.17). Catalysed by acetylornithine/N-succinyldiaminopimelate aminotransferase: argD1 (Abu_0259), argD2 (Abu_1468).
(7) N-Succinyl-LL-2,6-diaminoheptanedioate <=> LL-2,6-Diaminoheptanedioate. N-Succinyl-LL-2,6-diaminoheptanedioate + H2O <=> Succinate + LL-2,6-Diaminoheptanedioate (R02734, EC 3.5.1.18). Catalysed by succinyl-diaminopimelate desuccinylase: dapE (Abu_1150).
(8) LL-2,6-Diaminoheptanedioate <=> meso-2,6-Diaminoheptanedioate (R02735, EC 5.1.1.7). Catalysed by diaminopimelate epimerase: dapF (Abu_0144).
(9) meso-2,6-Diaminoheptanedioate <=> L-Lysine. meso-2,6-Diaminoheptanedioate <=> L-Lysine + CO2 (R00451, EC 4.1.1.20). Catalysed by diaminopimelate decarboxylase: lysA (Abu_2136).

Methionine biosynthesis, aspartate => homoserine => methionine (module M00017, complete in this genome):
(1) L-Aspartate <=> 4-Phospho-L-aspartate. Reaction R00480 (lysC), as in step 1 of module M00016.
(2) 4-Phospho-L-aspartate <=> L-Aspartate 4-semialdehyde. Reaction R02291 (asd), as in step 2 of module M00016.
(3) L-Aspartate 4-semialdehyde <=> L-Homoserine. L-Homoserine + NAD+ <=> L-Aspartate 4-semialdehyde + NADH + H+ (R01773, EC 1.1.1.3). Catalysed by homoserine dehydrogenase: hom (Abu_0158). Alternatively: L-Homoserine + NADP+ <=> L-Aspartate 4-semialdehyde + NADPH + H+ (R01775, EC 1.1.1.3). Catalysed by homoserine dehydrogenase: hom.
(4) L-Homoserine <=> O-Succinyl-L-homoserine. Succinyl-CoA + L-Homoserine <=> CoA + O-Succinyl-L-homoserine (R01777, EC 2.3.1.46). Catalysed by homoserine O-acetyltransferase/O-succinyltransferase: metX (Abu_1376).
(5) O-Succinyl-L-homoserine <=> L-Cystathionine. O-Succinyl-L-homoserine + L-Cysteine <=> L-Cystathionine + Succinate (R03260, EC 2.5.1.48). Catalysed by cystathionine gamma-synthase: metC2 (Abu_1724).
(6) From the product of step 3: L-Homoserine <=> O-Phospho-L-homoserine. ATP + L-Homoserine <=> ADP + O-Phospho-L-homoserine (R01771, EC 2.7.1.39). Catalysed by homoserine kinase: thrB (Abu_2041).
(7) O-Phospho-L-homoserine <=> L-Cystathionine. Reaction R13363. No gene is listed for this step.
(8) L-Cystathionine <=> L-Homocysteine. L-Cystathionine + H2O <=> L-Homocysteine + Ammonia + Pyruvate (R01286, EC 4.4.1.13). Catalysed by cysteine-S-conjugate beta-lyase: metC1 (Abu_1723); cysteine-S-conjugate beta-lyase: Abu_0316.
(9) L-Homocysteine <=> L-Methionine. 5-Methyltetrahydrofolate + L-Homocysteine <=> Tetrahydrofolate + L-Methionine (R00946, EC 2.1.1.13). Catalysed by 5-methyltetrahydrofolate--homocysteine methyltransferase: metH (Abu_0117). Alternatively: 5-Methyltetrahydropteroyltri-L-glutamate + L-Homocysteine <=> Tetrahydropteroyltri-L-glutamate + L-Methionine (R04405, EC 2.1.1.14). Catalysed by 5-methyltetrahydropteroyltriglutamate--homocysteine methyltransferase: metE (Abu_2028).

Heme biosynthesis, plants and bacteria, glutamate => heme (module M00121, complete in this genome):
(1) L-Glutamate <=> L-Glutamyl-tRNA(Glu). tRNA(Glu) + L-Glutamate + ATP <=> L-Glutamyl-tRNA(Glu) + Diphosphate + AMP (R05578, EC 6.1.1.17). Catalysed by glutamyl-tRNA synthetase: gltX1 (Abu_0058), gltX2 (Abu_1214).
(2) L-Glutamyl-tRNA(Glu) <=> (S)-4-Amino-5-oxopentanoate. L-Glutamyl-tRNA(Glu) + NADPH + H+ <=> (S)-4-Amino-5-oxopentanoate + tRNA(Glu) + NADP+ (R04109, EC 1.2.1.70). Catalysed by glutamyl-tRNA reductase: hemA (Abu_0387).
(3) (S)-4-Amino-5-oxopentanoate <=> 5-Aminolevulinate. 5-Aminolevulinate <=> (S)-4-Amino-5-oxopentanoate (R02272, EC 5.4.3.8). Catalysed by glutamate-1-semialdehyde 2,1-aminomutase: hemL (Abu_1006).
(4) 5-Aminolevulinate <=> Porphobilinogen. 2 5-Aminolevulinate <=> Porphobilinogen + 2 H2O (R00036, EC 4.2.1.24). Catalysed by porphobilinogen synthase: hemB (Abu_1238).
(5) Porphobilinogen <=> Hydroxymethylbilane. 4 Porphobilinogen + H2O <=> Hydroxymethylbilane + 4 Ammonia (R00084, EC 2.5.1.61). Catalysed by hydroxymethylbilane synthase: hemC (Abu_0283).
(6) Hydroxymethylbilane <=> Uroporphyrinogen III. Hydroxymethylbilane <=> Uroporphyrinogen III + H2O (R03165, EC 4.2.1.75). Catalysed by uroporphyrinogen-III synthase: hemD (Abu_1177).
(7) Uroporphyrinogen III <=> Coproporphyrinogen III. Uroporphyrinogen III <=> Coproporphyrinogen III + 4 CO2 (R03197, EC 4.1.1.37). Catalysed by uroporphyrinogen decarboxylase: hemE (Abu_1786).
(8) Coproporphyrinogen III <=> Protoporphyrinogen IX. Coproporphyrinogen III + 2 S-Adenosyl-L-methionine <=> Protoporphyrinogen IX + 2 CO2 + 2 L-Methionine + 2 5'-Deoxyadenosine (R06895, EC 1.3.98.3). Catalysed by oxygen-independent coproporphyrinogen III oxidase: hemN2 (Abu_1245).
(9) Protoporphyrinogen IX <=> Protoporphyrin. Protoporphyrinogen IX + 3 Acceptor <=> Protoporphyrin + 3 Reduced acceptor (R12605, EC 1.3.99.-). Catalysed by protoporphyrinogen IX oxidase: Abu_0048.
(10) Protoporphyrin <=> Heme. Protoporphyrin + Fe2+ <=> Heme + 2 H+ (R00310, EC 4.98.1.1). Catalysed by protoporphyrin/coproporphyrin ferrochelatase: hemH (Abu_0550).

Deoxyribonucleotide biosynthesis, ADP/GDP/CDP/UDP => dATP/dGTP/dCTP/dUTP (module M00053, complete in this genome):
(1) ADP <=> dADP. dADP + Thioredoxin disulfide + H2O <=> Thioredoxin + ADP (R02017, EC 1.17.4.1). Catalysed by ribonucleoside-diphosphate reductase alpha chain: nrdA (Abu_0020); ribonucleoside-diphosphate reductase beta chain: nrdB (Abu_0021).
(2) dADP <=> dATP. ATP + dADP <=> ADP + dATP (R01137, EC 2.7.4.6). Catalysed by nucleoside-diphosphate kinase: ndk (Abu_0291).
(3) New starting compound: GDP <=> dGDP. dGDP + Thioredoxin disulfide + H2O <=> GDP + Thioredoxin (R02019, EC 1.17.4.1). Catalysed by ribonucleoside-diphosphate reductase alpha chain: nrdA; ribonucleoside-diphosphate reductase beta chain: nrdB.
(4) dGDP <=> dGTP. ATP + dGDP <=> ADP + dGTP (R01857, EC 2.7.4.6). Catalysed by nucleoside-diphosphate kinase: ndk.
(5) New starting compound: CDP <=> dCDP. dCDP + Thioredoxin disulfide + H2O <=> Thioredoxin + CDP (R02024, EC 1.17.4.1). Catalysed by ribonucleoside-diphosphate reductase alpha chain: nrdA; ribonucleoside-diphosphate reductase beta chain: nrdB.
(6) dCDP <=> dCTP. ATP + dCDP <=> ADP + dCTP (R02326, EC 2.7.4.6). Catalysed by nucleoside-diphosphate kinase: ndk.
(7) New starting compound: UDP <=> dUDP. dUDP + Thioredoxin disulfide + H2O <=> Thioredoxin + UDP (R02018, EC 1.17.4.1). Catalysed by ribonucleoside-diphosphate reductase alpha chain: nrdA; ribonucleoside-diphosphate reductase beta chain: nrdB.
(8) dUDP <=> dUTP. ATP + dUDP <=> ADP + dUTP (R02331, EC 2.7.4.6). Catalysed by nucleoside-diphosphate kinase: ndk.

Gluconeogenesis, oxaloacetate => fructose-6P (module M00003, complete in this genome):
(1) Oxaloacetate <=> Phosphoenolpyruvate. ATP + Oxaloacetate <=> ADP + Phosphoenolpyruvate + CO2 (R00341, EC 4.1.1.49). Catalysed by phosphoenolpyruvate carboxykinase (ATP): pckA (Abu_1227).
(2) Phosphoenolpyruvate <=> 2-Phospho-D-glycerate. 2-Phospho-D-glycerate <=> Phosphoenolpyruvate + H2O (R00658, EC 4.2.1.11). Catalysed by enolase 1/2/3: eno (Abu_2240).
(3) 2-Phospho-D-glycerate <=> 3-Phospho-D-glycerate (R01518, EC 5.4.2.12). Catalysed by 2,3-bisphosphoglycerate-independent phosphoglycerate mutase: pgm (Abu_1900).
(4) 3-Phospho-D-glycerate <=> 3-Phospho-D-glyceroyl phosphate. ATP + 3-Phospho-D-glycerate <=> ADP + 3-Phospho-D-glyceroyl phosphate (R01512, EC 2.7.2.3). Catalysed by phosphoglycerate kinase: pgk (Abu_2133).
(5) 3-Phospho-D-glyceroyl phosphate <=> D-Glyceraldehyde 3-phosphate. D-Glyceraldehyde 3-phosphate + Orthophosphate + NAD+ <=> 3-Phospho-D-glyceroyl phosphate + NADH + H+ (R01061, EC 1.2.1.12). Catalysed by glyceraldehyde 3-phosphate dehydrogenase (phosphorylating): gapB (Abu_0140), gapA (Abu_2132).
(6) D-Glyceraldehyde 3-phosphate <=> Glycerone phosphate (R01015, EC 5.3.1.1). Catalysed by triosephosphate isomerase (TIM): tpiA (Abu_2134).
(7) Glycerone phosphate + D-Glyceraldehyde 3-phosphate <=> D-Fructose 1,6-bisphosphate. D-Fructose 1,6-bisphosphate <=> Glycerone phosphate + D-Glyceraldehyde 3-phosphate (R01068, EC 4.1.2.13). Catalysed by fructose-bisphosphate aldolase, class II: fba (Abu_0377).
(8) D-Fructose 1,6-bisphosphate <=> D-Fructose 6-phosphate. D-Fructose 1,6-bisphosphate + H2O <=> D-Fructose 6-phosphate + Orthophosphate (R00762, EC 3.1.3.11). Catalysed by fructose-1,6-bisphosphatase I: fbp (Abu_1219).

PreQ1 biosynthesis, GTP => 7-Aminomethyl-7-deazaguanine (module M00988, complete in this genome):
(1) GTP <=> Formamidopyrimidine nucleoside triphosphate. GTP + H2O <=> Formamidopyrimidine nucleoside triphosphate (R00428, EC 3.5.4.16). Catalysed by GTP cyclohydrolase IA: folE (Abu_1642); GTP cyclohydrolase I: Abu_1978.
(2) Formamidopyrimidine nucleoside triphosphate <=> 2,5-Diaminopyrimidine nucleoside triphosphate. Formamidopyrimidine nucleoside triphosphate + H2O <=> 2,5-Diaminopyrimidine nucleoside triphosphate + Formate (R05046, EC 3.5.4.16). Catalysed by GTP cyclohydrolase IA: folE; GTP cyclohydrolase I: Abu_1978.
(3) 2,5-Diaminopyrimidine nucleoside triphosphate <=> 2,5-Diamino-6-(5'-triphosphoryl-3',4'-trihydroxy-2'-oxopentyl)-amino-4-oxopyrimidine (R05048, EC 3.5.4.16). Catalysed by GTP cyclohydrolase IA: folE; GTP cyclohydrolase I: Abu_1978.
(4) 2,5-Diamino-6-(5'-triphosphoryl-3',4'-trihydroxy-2'-oxopentyl)-amino-4-oxopyrimidine <=> 7,8-Dihydroneopterin 3'-triphosphate. 7,8-Dihydroneopterin 3'-triphosphate + H2O <=> 2,5-Diamino-6-(5'-triphosphoryl-3',4'-trihydroxy-2'-oxopentyl)-amino-4-oxopyrimidine (R04639, EC 3.5.4.16). Catalysed by GTP cyclohydrolase IA: folE; GTP cyclohydrolase I: Abu_1978.
(5) 7,8-Dihydroneopterin 3'-triphosphate <=> 6-Carboxy-5,6,7,8-tetrahydropterin. 7,8-Dihydroneopterin 3'-triphosphate + H2O <=> 6-Carboxy-5,6,7,8-tetrahydropterin + Acetaldehyde + Triphosphate (R09959, EC 4.1.2.50). Catalysed by 6-pyruvoyltetrahydropterin/6-carboxytetrahydropterin synthase: Abu_2060.
(6) 6-Carboxy-5,6,7,8-tetrahydropterin <=> 7-Carboxy-7-carbaguanine. 6-Carboxy-5,6,7,8-tetrahydropterin <=> 7-Carboxy-7-carbaguanine + Ammonia (R10002, EC 4.3.99.3). Catalysed by 7-carboxy-7-deazaguanine synthase: Abu_2059.
(7) 7-Carboxy-7-carbaguanine <=> 7-Cyano-7-carbaguanine. 2 ATP + Ammonia + 7-Carboxy-7-carbaguanine <=> 2 AMP + 2 Diphosphate + 7-Cyano-7-carbaguanine (R09978, EC 6.3.4.20). Catalysed by 7-cyano-7-deazaguanine synthase: exsB (Abu_2061).
(8) 7-Cyano-7-carbaguanine <=> 7-Aminomethyl-7-carbaguanine. 7-Aminomethyl-7-carbaguanine + 2 NADP+ <=> 7-Cyano-7-carbaguanine + 2 NADPH + 2 H+ (R07605, EC 1.7.1.13). Catalysed by 7-cyano-7-deazaguanine reductase: queF (Abu_0005).

Shikimate pathway, phosphoenolpyruvate + erythrose-4P => chorismate (module M00022, complete in this genome):
(1) Phosphoenolpyruvate + D-Erythrose 4-phosphate <=> 2-Dehydro-3-deoxy-D-arabino-heptonate 7-phosphate. Phosphoenolpyruvate + D-Erythrose 4-phosphate + H2O <=> 2-Dehydro-3-deoxy-D-arabino-heptonate 7-phosphate + Orthophosphate (R01826, EC 2.5.1.54). Catalysed by 3-deoxy-7-phosphoheptulonate synthase: dhs (Abu_0223).
(2) 2-Dehydro-3-deoxy-D-arabino-heptonate 7-phosphate <=> 3-Dehydroquinate. 2-Dehydro-3-deoxy-D-arabino-heptonate 7-phosphate <=> 3-Dehydroquinate + Orthophosphate (R03083, EC 4.2.3.4). Catalysed by 3-dehydroquinate synthase: aroB (Abu_1125).
(3) 3-Dehydroquinate <=> 3-Dehydroshikimate. 3-Dehydroquinate <=> 3-Dehydroshikimate + H2O (R03084, EC 4.2.1.10). Catalysed by 3-dehydroquinate dehydratase II: aroQ (Abu_0488).
(4) 3-Dehydroshikimate <=> Shikimate. Shikimate + NADP+ <=> 3-Dehydroshikimate + NADPH + H+ (R02413, EC 1.1.1.25). Catalysed by shikimate dehydrogenase: aroE (Abu_1073).
(5) Shikimate <=> Shikimate 3-phosphate. ATP + Shikimate <=> ADP + Shikimate 3-phosphate (R02412, EC 2.7.1.71). Catalysed by shikimate kinase: aroK (Abu_0383).
(6) Shikimate 3-phosphate <=> 5-O-(1-Carboxyvinyl)-3-phosphoshikimate. Phosphoenolpyruvate + Shikimate 3-phosphate <=> Orthophosphate + 5-O-(1-Carboxyvinyl)-3-phosphoshikimate (R03460, EC 2.5.1.19). Catalysed by 3-phosphoshikimate 1-carboxyvinyltransferase: aroA (Abu_2051).
(7) 5-O-(1-Carboxyvinyl)-3-phosphoshikimate <=> Chorismate. 5-O-(1-Carboxyvinyl)-3-phosphoshikimate <=> Chorismate + Orthophosphate (R01714, EC 4.2.3.5). Catalysed by chorismate synthase: aroC (Abu_1614).

Citrate cycle, first carbon oxidation, oxaloacetate => 2-oxoglutarate (module M00010, complete in this genome):
(1) Oxaloacetate + Acetyl-CoA <=> Citrate. Citrate + CoA <=> Acetyl-CoA + H2O + Oxaloacetate (R00351, EC 2.3.3.1, 2.3.3.5). Catalysed by citrate synthase: gltA (Abu_0310); 2-methylcitrate synthase: prpC (Abu_0277).
(2) Citrate <=> Isocitrate. Citrate <=> cis-Aconitate + H2O (R01325, EC 4.2.1.3). Catalysed by aconitate hydratase 2 / 2-methylisocitrate dehydratase: acnB (Abu_1439). Then: Isocitrate <=> cis-Aconitate + H2O (R01900, EC 4.2.1.3). Catalysed by aconitate hydratase 2 / 2-methylisocitrate dehydratase: acnB. Alternatively: Citrate <=> Isocitrate (R01324, EC 4.2.1.3). Catalysed by aconitate hydratase 2 / 2-methylisocitrate dehydratase: acnB.
(3) Isocitrate <=> 2-Oxoglutarate. Isocitrate + NADP+ <=> Oxalosuccinate + NADPH + H+ (R01899, EC 1.1.1.42). Catalysed by isocitrate dehydrogenase: icd (Abu_1314). Then: Oxalosuccinate <=> 2-Oxoglutarate + CO2 (R00268, EC 1.1.1.42). Catalysed by isocitrate dehydrogenase: icd. Alternatively: Isocitrate + NADP+ <=> 2-Oxoglutarate + CO2 + NADPH + H+ (R00267, EC 1.1.1.42). Catalysed by isocitrate dehydrogenase: icd.

UDP-MurNAc biosynthesis, Fru-6P => UDP-MurNAc (module M00995, complete in this genome):
(1) D-Fructose 6-phosphate <=> D-Glucosamine 6-phosphate. L-Glutamine + D-Fructose 6-phosphate <=> L-Glutamate + D-Glucosamine 6-phosphate (R00768, EC 2.6.1.16). Catalysed by glutamine---fructose-6-phosphate transaminase (isomerizing): glmS (Abu_0444).
(2) D-Glucosamine 6-phosphate <=> alpha-D-Glucosamine 1-phosphate. alpha-D-Glucosamine 1-phosphate <=> D-Glucosamine 6-phosphate (R02060, EC 5.4.2.10). Catalysed by phosphoglucosamine mutase: glmM (Abu_0081).
(3) alpha-D-Glucosamine 1-phosphate <=> N-Acetyl-alpha-D-glucosamine 1-phosphate. Acetyl-CoA + alpha-D-Glucosamine 1-phosphate <=> CoA + N-Acetyl-alpha-D-glucosamine 1-phosphate (R05332, EC 2.3.1.157). Catalysed by bifunctional UDP-N-acetylglucosamine pyrophosphorylase / glucosamine-1-phosphate N-acetyltransferase: glmU (Abu_2204).
(4) N-Acetyl-alpha-D-glucosamine 1-phosphate <=> UDP-N-acetyl-alpha-D-glucosamine. UTP + N-Acetyl-alpha-D-glucosamine 1-phosphate <=> Diphosphate + UDP-N-acetyl-alpha-D-glucosamine (R00416, EC 2.7.7.23). Catalysed by bifunctional UDP-N-acetylglucosamine pyrophosphorylase / glucosamine-1-phosphate N-acetyltransferase: glmU.
(5) UDP-N-acetyl-alpha-D-glucosamine <=> UDP-N-acetyl-3-(1-carboxyvinyl)-D-glucosamine. Phosphoenolpyruvate + UDP-N-acetyl-alpha-D-glucosamine <=> UDP-N-acetyl-3-(1-carboxyvinyl)-D-glucosamine + Orthophosphate (R00660, EC 2.5.1.7). Catalysed by UDP-N-acetylglucosamine 1-carboxyvinyltransferase: murA (Abu_1843).
(6) UDP-N-acetyl-3-(1-carboxyvinyl)-D-glucosamine <=> UDP-N-acetylmuramate. UDP-N-acetylmuramate + NAD+ <=> UDP-N-acetyl-3-(1-carboxyvinyl)-D-glucosamine + NADH + H+ (R03191, EC 1.3.1.98). Catalysed by UDP-N-acetylmuramate dehydrogenase: murB (Abu_2234). Alternatively: UDP-N-acetylmuramate + NADP+ <=> UDP-N-acetyl-3-(1-carboxyvinyl)-D-glucosamine + NADPH + H+ (R03192, EC 1.3.1.98). Catalysed by UDP-N-acetylmuramate dehydrogenase: murB.

Tryptophan biosynthesis, chorismate => tryptophan (module M00023, complete in this genome):
(1) Chorismate <=> Anthranilate. Chorismate + Ammonia <=> Anthranilate + Pyruvate + H2O (R00985, EC 4.1.3.27). Catalysed by anthranilate synthase component I: trpE (Abu_0651); anthranilate synthase component II: trpG (Abu_2004). Alternatively: Chorismate + L-Glutamine <=> Anthranilate + Pyruvate + L-Glutamate (R00986, EC 4.1.3.27). Catalysed by anthranilate synthase component I: trpE; anthranilate synthase component II: trpG.
(2) Anthranilate <=> N-(5-Phospho-D-ribosyl)anthranilate. N-(5-Phospho-D-ribosyl)anthranilate + Diphosphate <=> Anthranilate + 5-Phospho-alpha-D-ribose 1-diphosphate (R01073, EC 2.4.2.18). Catalysed by anthranilate phosphoribosyltransferase: Abu_0368, trpD (Abu_1276).
